Ascorbate and aldarate metabolism - Bacillus velezensis UCMB5113
KEGG pathway bamn00053
Organism: Bacillus velezensis UCMB5113 (Prokaryotes > Bacteria > Bacilli > Bacillus)
Genes are placed on KEGG's reference pathway by orthology. The organism may not use every step.
Class: Metabolism > Carbohydrate metabolism

[Reactions]
UDP-glucose => UDP-glucuronate. UDP-glucose + H2O + 2 NAD+ <=> UDP-glucuronate + 2 NADH + 2 H+ (R00286, EC 1.1.1.22). Catalysed by UDPglucose 6-dehydrogenase: tuaD (BASU_3190), ywqF (BASU_3254).
L-Ribulose 5-phosphate <=> D-Xylulose 5-phosphate (R05850, EC 5.1.3.4). Catalysed by L-ribulose-5-phosphate 4-epimerase: araD (BASU_2527).
D-Glucuronolactone <=> D-Glucarate. D-Glucuronolactone + NAD+ + 2 H2O <=> D-Glucarate + NADH + H+ (R02957, EC 1.2.1.3). Catalysed by aldehyde dehydrogenase (NAD+): dhaS (BASU_1856), ywdH (BASU_2608), aldX (BASU_3599).
2,5-Dioxopentanoate <=> 2-Oxoglutarate. 2,5-Dioxopentanoate + NADP+ + H2O <=> 2-Oxoglutarate + NADPH + H+ (R00264, EC 1.2.1.3). Catalysed by aldehyde dehydrogenase (NAD+): dhaS, ywdH, aldX.
